Pentose phosphate pathway in Saccharomyces cerevisiae S288C
Subsystem of Model Exported from COBRA Toolbox (hongzhonglu/yeast_GEM_multi_omics_analysis), a genome-scale metabolic model of Saccharomyces cerevisiae S288C. It holds 16 reactions and 21 genes.

1. deoxyribokinase (r_0332)
   2-deoxy-D-ribose + ATP → 2-deoxy-D-ribose 5-phosphate + ADP + H+  (cytoplasm)
   Genes: RBK1 [YCR036W]

2. phosphoglucomutase (r_0888)
   D-glucose 6-phosphate ⇌ D-glucose 1-phosphate  (cytoplasm)
   Genes: PGM2 [YMR105C] or PGM1 [YKL127W]

3. phosphopentomutase (r_0907)
   alpha-D-ribose 1-phosphate(2-) ⇌ ribose-5-phosphate  (cytoplasm)
   Genes: PGM1 [YKL127W] or PGM2 [YMR105C] or PRM15 [YMR278W]

4. phosphoribosylpyrophosphate synthetase (r_0916)
   ATP + ribose-5-phosphate → AMP + H+ + PRPP  (cytoplasm)
   Genes: (PRS1 [YKL181W] and PRS2 [YER099C]) or (PRS1 [YKL181W] and PRS3 [YHL011C]) or (PRS1 [YKL181W] and PRS4 [YBL068W]) or (PRS2 [YER099C] and PRS5 [YOL061W]) or (PRS4 [YBL068W] and PRS5 [YOL061W])

5. ribose-5-phosphate isomerase (r_0982)
   D-ribulose 5-phosphate ⇌ ribose-5-phosphate  (cytoplasm)
   Genes: RKI1 [YOR095C]

6. transketolase 1 (r_1049)
   D-xylulose 5-phosphate + ribose-5-phosphate ⇌ glyceraldehyde 3-phosphate + sedoheptulose 7-phosphate  (cytoplasm)
   Genes: TKL2 [YBR117C] or TKL1 [YPR074C]

7. transaldolase (r_1048)
   glyceraldehyde 3-phosphate + sedoheptulose 7-phosphate ⇌ D-erythrose 4-phosphate + D-fructose 6-phosphate  (cytoplasm)
   Genes: NQM1 [YGR043C] or TAL1 [YLR354C]

8. transketolase 2 (r_1050)
   D-erythrose 4-phosphate + D-xylulose 5-phosphate ⇌ D-fructose 6-phosphate + glyceraldehyde 3-phosphate  (cytoplasm)
   Genes: TKL2 [YBR117C] or TKL1 [YPR074C]

9. ribokinase (r_0969)
   ATP + D-ribose → ADP + H+ + ribose-5-phosphate  (cytoplasm)
   Genes: RBK1 [YCR036W]
   Note: KEGG ID curated (PR #220)

10. D-Gluconate:NADP+ 5-oxidoreductase (r_4384)
   H+ + NADPH + 5-dehydro-D-gluconate → NADP(+) + D-gluconate  (cytoplasm)

11. glucose 6-phosphate dehydrogenase (r_0466)
   D-glucose 6-phosphate + NADP(+) → 6-O-phosphono-D-glucono-1,5-lactone + H+ + NADPH  (cytoplasm)
   Genes: ZWF1 [YNL241C]

12. 6-phosphogluconolactonase (r_0091)
   6-O-phosphono-D-glucono-1,5-lactone + H2O → 6-phospho-D-gluconate + H+  (cytoplasm)
   Genes: SOL4 [YGR248W] or SOL3 [YHR163W]

13. phosphogluconate dehydrogenase (r_0889)
   6-phospho-D-gluconate + NADP(+) → CO2 + D-ribulose 5-phosphate + NADPH  (cytoplasm)
   Genes: GND2 [YGR256W] or GND1 [YHR183W]

14. ribulose 5-phosphate 3-epimerase (r_0984)
   D-ribulose 5-phosphate ⇌ D-xylulose 5-phosphate  (cytoplasm)
   Genes: RPE1 [YJL121C]

15. ATP:D-Gluconate 6-phosphotransferase (r_4232)
   ATP + D-gluconate ⇌ 6-phospho-D-gluconate + ADP + H+  (cytoplasm)
   Genes: YDR248C
   Note: added after new annotation (PR #142)

16. 6-phosphogluconate phosphatase (r_4567)
   6-phospho-D-gluconate + H2O → phosphate + D-gluconate  (cytoplasm)
   Note: metabolites observed in metabolomics data (PR #156) | model.S(610,3928) curated (PR #222)

Genes: SOL4, SOL3, RBK1, ZWF1, PGM2, PGM1, GND2, GND1, PRM15, PRS1, PRS2, PRS3, PRS4, PRS5, RKI1, RPE1, NQM1, TAL1, TKL2, TKL1, YDR248C